Leptolyngbya_sp.O-77 (paromita98/RECONSTRUCTION-OF-GENOME-SCALE-METABOLIC-MODEL): PWY-8443
Organism: an organism or community that the file does not name
3 reactions and 2 genes.

reaction | equation | compartment | EC | gene rule | PMID
L-serine ammonia-lyase | L-Serine -> Pyruvate + NH3 | cytosol | 4.3.1.19, 4.2.1.16 | NZ_AP017367_1_126402_125455 | -
alanine racemase | L-Alanine <-> D-Alanine | cytosol | 5.1.1.10, 5.1.1.1 | NZ_AP017367_1_1211290_1212405 | -
L-threonine ammonia-lyase (2-oxobutanoate-forming) | L-Threonine -> NH3 + 2-Oxobutyrate | cytosol | 4.3.1.19, 4.2.1.16 | NZ_AP017367_1_126402_125455 | -